One subsystem of AGORA2 Escherichia coli SE15, a genome-scale metabolic model of Escherichia coli SE15, version 2.01: 9 reactions and 8 genes.

- Fe2+ + Protoporphyrin → 2 H+ + Protoheme in the cytosol. Ferrochelatase, Cytosol, encoded by ECSF_RS02255. MetaNetX MNXR70157.
- Farnesyl diphosphate + H2O + Protoheme → Heme O + Diphosphate in the cytosol. Heme O synthase (EC 2.5.1.-), encoded by ECSF_RS02020. MetaNetX MNXR83103.
- L-Glutamate 1-semialdehyde ⇌ 5-Amino-4-oxopentanoate in the cytosol. glutamate-1-semialdehyde aminotransferase (EC 5.4.3.8), encoded by ECSF_RS00880. MetaNetX MNXR2422.
- 2 5-Amino-4-oxopentanoate → 2 H2O + H+ + Porphobilinogen in the cytosol. Porphobilinogen Synthase (EC 4.2.1.24), encoded by ECSF_RS01740. Rhea 24067; KEGG R00036; MetaNetX MNXR103095.
- H2O + 4 Porphobilinogen → Hydroxymethylbilane + 4 Ammonium in the cytosol. Hydroxymethylbilane Synthase (EC 2.5.1.61, 4.3.1.8), encoded by ECSF_RS19370. Rhea 13188; KEGG R00084; MetaNetX MNXR100658.
- Hydroxymethylbilane → H2O + Uroporphyrinogen III in the cytosol. Uroporphyrinogen-Iii Synthase (EC 4.2.1.75), encoded by ECSF_RS19365. KEGG R03165; MetaNetX MNXR105139.
- 4 H+ + Uroporphyrinogen III → 4 CO2 + Coproporphyrinogen III in the cytosol. Uroporphyrinogen Decarboxylase (Uroporphyrinogen Iii) (EC 4.1.1.37), encoded by ECSF_RS20515. KEGG R03197; MetaNetX MNXR105140.
- Coproporphyrinogen III + 2 H+ + O2 → 2 CO2 + 2 H2O + Protoporphyrinogen IX in the cytosol. Coproporphyrinogen Oxidase (O2 Required) (EC 1.3.3.3), encoded by ECSF_RS12275. Rhea 18260; KEGG R03220; MetaNetX MNXR96880.
- UroporphyrinogenI + 4 H+ → 4 CO2 + Coproporphyrinogen I in the cytosol. uroporphyrinogen decarboxylase (uroporphyrinogen I) (EC 4.1.1.37), encoded by ECSF_RS20515. MetaNetX MNXR5289.

Genes: ECSF_RS12275, ECSF_RS02255, ECSF_RS00880, ECSF_RS02020, ECSF_RS19370, ECSF_RS01740, ECSF_RS19365, ECSF_RS20515

Subsystem: Heme synthesis